# Biosynthesis of amino acids - Acetobacter pasteurianus IFO 3283-32
KEGG pathway apz01230
Organism: Acetobacter pasteurianus IFO 3283-32 (Prokaryotes > Bacteria > Alphaproteobacteria > Acetobacter)
The steps and any description are KEGG's general ones. This genome's genes are matched to them by orthology.
Class: Pathway map

Valine/isoleucine biosynthesis, pyruvate => valine / 2-oxobutanoate => isoleucine (module M00019, complete in this genome):
1. Pyruvate => (S)-2-Acetolactate. (S)-2-Acetolactate + CO2 <=> 2 Pyruvate (R00226, EC 2.2.1.6). Catalysed by acetolactate synthase I/II/III large subunit: APA32_03810, APA32_19270; acetolactate synthase I/III small subunit: APA32_19260.
2. (S)-2-Acetolactate <=> 3-Hydroxy-3-methyl-2-oxobutanoic acid (R05071, EC 1.1.1.86). Catalysed by ketol-acid reductoisomerase: APA32_19250.
3. 3-Hydroxy-3-methyl-2-oxobutanoic acid => (R)-2,3-Dihydroxy-3-methylbutanoate. (R)-2,3-Dihydroxy-3-methylbutanoate + NADP+ <=> 3-Hydroxy-3-methyl-2-oxobutanoic acid + NADPH + H+ (R04440, EC 1.1.1.86). Catalysed by ketol-acid reductoisomerase: APA32_19250.
- Alternative to steps 2-3: (S)-2-Acetolactate => (R)-2,3-Dihydroxy-3-methylbutanoate. (R)-2,3-Dihydroxy-3-methylbutanoate + NADP+ <=> (S)-2-Acetolactate + NADPH + H+ (R04439, EC 1.1.1.86). Catalysed by ketol-acid reductoisomerase: APA32_19250.
4. (R)-2,3-Dihydroxy-3-methylbutanoate => 3-Methyl-2-oxobutanoic acid. (R)-2,3-Dihydroxy-3-methylbutanoate <=> 3-Methyl-2-oxobutanoic acid + H2O (R04441, EC 4.2.1.9). Catalysed by dihydroxy-acid dehydratase: APA32_24800.
5. 3-Methyl-2-oxobutanoic acid <=> L-Valine. L-Valine + 2-Oxoglutarate <=> 3-Methyl-2-oxobutanoic acid + L-Glutamate (R01214, EC 2.6.1.42). Catalysed by branched-chain amino acid aminotransferase: APA32_19460, APA32_21420.
6. New starting compound: 2-Oxobutanoate => (S)-2-Aceto-2-hydroxybutanoate. Pyruvate + 2-Oxobutanoate <=> (S)-2-Aceto-2-hydroxybutanoate + CO2 (R08648, EC 2.2.1.6). Catalysed by acetolactate synthase I/II/III large subunit: APA32_03810, APA32_19270; acetolactate synthase I/III small subunit: APA32_19260.
7. (S)-2-Aceto-2-hydroxybutanoate <=> (R)-3-Hydroxy-3-methyl-2-oxopentanoate (R05069, EC 1.1.1.86). Catalysed by ketol-acid reductoisomerase: APA32_19250.
8. (R)-3-Hydroxy-3-methyl-2-oxopentanoate => (R)-2,3-Dihydroxy-3-methylpentanoate. (R)-2,3-Dihydroxy-3-methylpentanoate + NADP+ <=> (R)-3-Hydroxy-3-methyl-2-oxopentanoate + NADPH + H+ (R05068, EC 1.1.1.86). Catalysed by ketol-acid reductoisomerase: APA32_19250.
9. (R)-2,3-Dihydroxy-3-methylpentanoate => (S)-3-Methyl-2-oxopentanoic acid. (R)-2,3-Dihydroxy-3-methylpentanoate <=> (S)-3-Methyl-2-oxopentanoic acid + H2O (R05070, EC 4.2.1.9). Catalysed by dihydroxy-acid dehydratase: APA32_24800.
10. (S)-3-Methyl-2-oxopentanoic acid <=> L-Isoleucine. L-Isoleucine + 2-Oxoglutarate <=> (S)-3-Methyl-2-oxopentanoic acid + L-Glutamate (R02199, EC 2.6.1.42). Catalysed by branched-chain amino acid aminotransferase: APA32_19460, APA32_21420.

Lysine biosynthesis, succinyl-DAP pathway, aspartate => lysine (module M00016, complete in this genome):
1. L-Aspartate => 4-Phospho-L-aspartate. ATP + L-Aspartate <=> ADP + 4-Phospho-L-aspartate (R00480, EC 2.7.2.4). Catalysed by aspartate kinase: APA32_11270.
2. 4-Phospho-L-aspartate => L-Aspartate 4-semialdehyde. L-Aspartate 4-semialdehyde + Orthophosphate + NADP+ <=> 4-Phospho-L-aspartate + NADPH + H+ (R02291, EC 1.2.1.11). Catalysed by aspartate-semialdehyde dehydrogenase: APA32_00300.
3. L-Aspartate 4-semialdehyde => (2S,4S)-4-Hydroxy-2,3,4,5-tetrahydrodipicolinate. L-Aspartate 4-semialdehyde + Pyruvate <=> (2S,4S)-4-Hydroxy-2,3,4,5-tetrahydrodipicolinate + H2O (R10147, EC 4.3.3.7). Catalysed by 4-hydroxy-tetrahydrodipicolinate synthase: APA32_11860.
4. (2S,4S)-4-Hydroxy-2,3,4,5-tetrahydrodipicolinate => 2,3,4,5-Tetrahydrodipicolinate. 2,3,4,5-Tetrahydrodipicolinate + NAD+ + H2O <=> (2S,4S)-4-Hydroxy-2,3,4,5-tetrahydrodipicolinate + NADH + H+ (R04198, EC 1.17.1.8). Catalysed by 4-hydroxy-tetrahydrodipicolinate reductase: APA32_02920. Alternatively: 2,3,4,5-Tetrahydrodipicolinate + NADP+ + H2O <=> (2S,4S)-4-Hydroxy-2,3,4,5-tetrahydrodipicolinate + NADPH + H+ (R04199, EC 1.17.1.8). Catalysed by 4-hydroxy-tetrahydrodipicolinate reductase: APA32_02920.
5. 2,3,4,5-Tetrahydrodipicolinate => N-Succinyl-2-L-amino-6-oxoheptanedioate. Succinyl-CoA + 2,3,4,5-Tetrahydrodipicolinate + H2O <=> CoA + N-Succinyl-2-L-amino-6-oxoheptanedioate (R04365, EC 2.3.1.117). Catalysed by 2,3,4,5-tetrahydropyridine-2,6-dicarboxylate N-succinyltransferase: APA32_06690.
6. N-Succinyl-2-L-amino-6-oxoheptanedioate => N-Succinyl-LL-2,6-diaminoheptanedioate. N-Succinyl-LL-2,6-diaminoheptanedioate + 2-Oxoglutarate <=> N-Succinyl-2-L-amino-6-oxoheptanedioate + L-Glutamate (R04475, EC 2.6.1.17). Catalysed by acetylornithine/N-succinyldiaminopimelate aminotransferase: APA32_07300; N-succinyldiaminopimelate aminotransferase: APA32_06290.
7. N-Succinyl-LL-2,6-diaminoheptanedioate => LL-2,6-Diaminoheptanedioate. N-Succinyl-LL-2,6-diaminoheptanedioate + H2O <=> Succinate + LL-2,6-Diaminoheptanedioate (R02734, EC 3.5.1.18). Catalysed by succinyl-diaminopimelate desuccinylase: APA32_06700.
8. LL-2,6-Diaminoheptanedioate <=> meso-2,6-Diaminoheptanedioate (R02735, EC 5.1.1.7). Catalysed by diaminopimelate epimerase: APA32_24660.
9. meso-2,6-Diaminoheptanedioate => L-Lysine. meso-2,6-Diaminoheptanedioate <=> L-Lysine + CO2 (R00451, EC 4.1.1.20). Catalysed by diaminopimelate decarboxylase: APA32_08630.

Histidine biosynthesis, PRPP => histidine (module M00026, complete in this genome):
1. 5-Phospho-alpha-D-ribose 1-diphosphate => 1-(5-Phospho-D-ribosyl)-ATP. 1-(5-Phospho-D-ribosyl)-ATP + Diphosphate <=> ATP + 5-Phospho-alpha-D-ribose 1-diphosphate (R01071, EC 2.4.2.17). Catalysed by ATP phosphoribosyltransferase: APA32_19880; ATP phosphoribosyltransferase regulatory subunit: APA32_03150.
2. 1-(5-Phospho-D-ribosyl)-ATP => Phosphoribosyl-AMP. 1-(5-Phospho-D-ribosyl)-ATP + H2O <=> Phosphoribosyl-AMP + Diphosphate (R04035, EC 3.6.1.31). Catalysed by phosphoribosyl-ATP pyrophosphohydrolase: APA32_26560.
3. Phosphoribosyl-AMP => 5-(5-Phospho-D-ribosylaminoformimino)-1-(5-phosphoribosyl)-imidazole-4-carboxamide. Phosphoribosyl-AMP + H2O <=> 5-(5-Phospho-D-ribosylaminoformimino)-1-(5-phosphoribosyl)-imidazole-4-carboxamide (R04037, EC 3.5.4.19). Catalysed by phosphoribosyl-AMP cyclohydrolase: APA32_17380.
4. 5-(5-Phospho-D-ribosylaminoformimino)-1-(5-phosphoribosyl)-imidazole-4-carboxamide <=> N-(5'-Phospho-D-1'-ribulosylformimino)-5-amino-1-(5''-phospho-D-ribosyl)-4-imidazolecarboxamide (R04640, EC 5.3.1.16). Catalysed by phosphoribosylformimino-5-aminoimidazole carboxamide ribotide isomerase: hisA (APA32_26540).
5. N-(5'-Phospho-D-1'-ribulosylformimino)-5-amino-1-(5''-phospho-D-ribosyl)-4-imidazolecarboxamide => D-erythro-1-(Imidazol-4-yl)glycerol 3-phosphate. N-(5'-Phospho-D-1'-ribulosylformimino)-5-amino-1-(5''-phospho-D-ribosyl)-4-imidazolecarboxamide + L-Glutamine <=> D-erythro-1-(Imidazol-4-yl)glycerol 3-phosphate + 1-(5'-Phosphoribosyl)-5-amino-4-imidazolecarboxamide + L-Glutamate (R04558, EC 4.3.2.10). Catalysed by imidazole glycerol-phosphate synthase subunit HisF: hisF (APA32_26550); imidazole glycerol-phosphate synthase subunit HisH: APA32_26530.
6. D-erythro-1-(Imidazol-4-yl)glycerol 3-phosphate => 3-(Imidazol-4-yl)-2-oxopropyl phosphate. D-erythro-1-(Imidazol-4-yl)glycerol 3-phosphate <=> 3-(Imidazol-4-yl)-2-oxopropyl phosphate + H2O (R03457, EC 4.2.1.19). Catalysed by imidazoleglycerol-phosphate dehydratase: APA32_26520.
7. 3-(Imidazol-4-yl)-2-oxopropyl phosphate => L-Histidinol phosphate. L-Histidinol phosphate + 2-Oxoglutarate <=> 3-(Imidazol-4-yl)-2-oxopropyl phosphate + L-Glutamate (R03243, EC 2.6.1.9). Catalysed by histidinol-phosphate aminotransferase: APA32_23090.
8. L-Histidinol phosphate => L-Histidinol. L-Histidinol phosphate + H2O <=> L-Histidinol + Orthophosphate (R03013, EC 3.1.3.15). Catalysed by histidinol-phosphatase: APA32_11900.
9. L-Histidinol => L-Histidinal. L-Histidinol + NAD+ <=> L-Histidinal + NADH + H+ (R03012, EC 1.1.1.23). Catalysed by histidinol dehydrogenase: APA32_19890.
10. L-Histidinal => L-Histidine. L-Histidinal + H2O + NAD+ <=> L-Histidine + NADH + H+ (R01163, EC 1.1.1.23). Catalysed by histidinol dehydrogenase: APA32_19890.

Shikimate pathway, phosphoenolpyruvate + erythrose-4P => chorismate (module M00022, complete in this genome):
1. Phosphoenolpyruvate + D-Erythrose 4-phosphate => 2-Dehydro-3-deoxy-D-arabino-heptonate 7-phosphate. Phosphoenolpyruvate + D-Erythrose 4-phosphate + H2O <=> 2-Dehydro-3-deoxy-D-arabino-heptonate 7-phosphate + Orthophosphate (R01826, EC 2.5.1.54). Catalysed by 3-deoxy-7-phosphoheptulonate synthase: APA32_19150.
2. 2-Dehydro-3-deoxy-D-arabino-heptonate 7-phosphate => 3-Dehydroquinate. 2-Dehydro-3-deoxy-D-arabino-heptonate 7-phosphate <=> 3-Dehydroquinate + Orthophosphate (R03083, EC 4.2.3.4). Catalysed by shikimate kinase / 3-dehydroquinate synthase: APA32_07870.
3. 3-Dehydroquinate => 3-Dehydroshikimate. 3-Dehydroquinate <=> 3-Dehydroshikimate + H2O (R03084, EC 4.2.1.10). Catalysed by 3-dehydroquinate dehydratase II: APA32_25190.
4. 3-Dehydroshikimate => Shikimate. Shikimate + NADP+ <=> 3-Dehydroshikimate + NADPH + H+ (R02413, EC 1.1.1.25). Catalysed by shikimate dehydrogenase: APA32_08690.
5. Shikimate => Shikimate 3-phosphate. ATP + Shikimate <=> ADP + Shikimate 3-phosphate (R02412, EC 2.7.1.71). Catalysed by shikimate kinase / 3-dehydroquinate synthase: APA32_07870.
6. Shikimate 3-phosphate => 5-O-(1-Carboxyvinyl)-3-phosphoshikimate. Phosphoenolpyruvate + Shikimate 3-phosphate <=> Orthophosphate + 5-O-(1-Carboxyvinyl)-3-phosphoshikimate (R03460, EC 2.5.1.19). Catalysed by 3-phosphoshikimate 1-carboxyvinyltransferase: APA32_00580.
7. 5-O-(1-Carboxyvinyl)-3-phosphoshikimate => Chorismate. 5-O-(1-Carboxyvinyl)-3-phosphoshikimate <=> Chorismate + Orthophosphate (R01714, EC 4.2.3.5). Catalysed by chorismate synthase: APA32_11530.

Tryptophan biosynthesis, chorismate => tryptophan (module M00023, complete in this genome):
1. Chorismate => Anthranilate. Chorismate + Ammonia <=> Anthranilate + Pyruvate + H2O (R00985, EC 4.1.3.27). Catalysed by anthranilate synthase component I: APA32_12230; anthranilate synthase component II: APA32_12220. Alternatively: Chorismate + L-Glutamine <=> Anthranilate + Pyruvate + L-Glutamate (R00986, EC 4.1.3.27). Catalysed by anthranilate synthase component I: APA32_12230; anthranilate synthase component II: APA32_12220.
2. Anthranilate => N-(5-Phospho-D-ribosyl)anthranilate. N-(5-Phospho-D-ribosyl)anthranilate + Diphosphate <=> Anthranilate + 5-Phospho-alpha-D-ribose 1-diphosphate (R01073, EC 2.4.2.18). Catalysed by anthranilate phosphoribosyltransferase: APA32_12210.
3. N-(5-Phospho-D-ribosyl)anthranilate <=> 1-(2-Carboxyphenylamino)-1-deoxy-D-ribulose 5-phosphate (R03509, EC 5.3.1.24). Catalysed by phosphoribosylanthranilate isomerase: APA32_21730.
4. 1-(2-Carboxyphenylamino)-1-deoxy-D-ribulose 5-phosphate => Indoleglycerol phosphate. 1-(2-Carboxyphenylamino)-1-deoxy-D-ribulose 5-phosphate <=> Indoleglycerol phosphate + CO2 + H2O (R03508, EC 4.1.1.48). Catalysed by indole-3-glycerol phosphate synthase: APA32_12200.
5. Indoleglycerol phosphate => L-Tryptophan. L-Serine + Indoleglycerol phosphate <=> L-Tryptophan + D-Glyceraldehyde 3-phosphate + H2O (R02722, EC 4.2.1.20). Catalysed by tryptophan synthase alpha chain: APA32_03120; tryptophan synthase beta chain: APA32_03110.

Ornithine biosynthesis, glutamate => ornithine (module M00028, complete in this genome):
1. L-Glutamate => N-Acetyl-L-glutamate. Acetyl-CoA + L-Glutamate <=> CoA + N-Acetyl-L-glutamate (R00259, EC 2.3.1.1). Catalysed by glutamate N-acetyltransferase / amino-acid N-acetyltransferase: argJ (APA32_26310).
2. N-Acetyl-L-glutamate => N-Acetyl-L-glutamate 5-phosphate. ATP + N-Acetyl-L-glutamate <=> ADP + N-Acetyl-L-glutamate 5-phosphate (R02649, EC 2.7.2.8). Catalysed by acetylglutamate kinase: APA32_06680.
3. N-Acetyl-L-glutamate 5-phosphate => N-Acetyl-L-glutamate 5-semialdehyde. N-Acetyl-L-glutamate 5-semialdehyde + Orthophosphate + NADP+ <=> N-Acetyl-L-glutamate 5-phosphate + NADPH + H+ (R03443, EC 1.2.1.38). Catalysed by N-acetyl-gamma-glutamyl-phosphate reductase: APA32_03310.
4. N-Acetyl-L-glutamate 5-semialdehyde => N-Acetylornithine. N-Acetylornithine + 2-Oxoglutarate <=> N-Acetyl-L-glutamate 5-semialdehyde + L-Glutamate (R02283, EC 2.6.1.11). Catalysed by acetylornithine/N-succinyldiaminopimelate aminotransferase: APA32_07300.
5. N-Acetylornithine => L-Ornithine. N-Acetylornithine + H2O <=> Acetate + L-Ornithine (R00669, EC 3.5.1.16). Catalysed by acetylornithine deacetylase: argE (APA32_41960). Alternatively: N-Acetylornithine + L-Glutamate <=> L-Ornithine + N-Acetyl-L-glutamate (R02282, EC 2.3.1.35). Catalysed by glutamate N-acetyltransferase / amino-acid N-acetyltransferase: argJ.

Glycolysis, core module involving three-carbon compounds (module M00002, complete in this genome):
1. Glycerone phosphate <=> D-Glyceraldehyde 3-phosphate. D-Glyceraldehyde 3-phosphate <=> Glycerone phosphate (R01015, EC 5.3.1.1). Catalysed by triosephosphate isomerase (TIM): APA32_12250.
2. D-Glyceraldehyde 3-phosphate <=> 3-Phospho-D-glyceroyl phosphate. D-Glyceraldehyde 3-phosphate + Orthophosphate + NAD+ <=> 3-Phospho-D-glyceroyl phosphate + NADH + H+ (R01061, EC 1.2.1.12). Catalysed by glyceraldehyde 3-phosphate dehydrogenase (phosphorylating): APA32_00380.
3. 3-Phospho-D-glyceroyl phosphate <=> 3-Phospho-D-glycerate. ATP + 3-Phospho-D-glycerate <=> ADP + 3-Phospho-D-glyceroyl phosphate (R01512, EC 2.7.2.3). Catalysed by phosphoglycerate kinase: APA32_00370.
4. 3-Phospho-D-glycerate <=> 2-Phospho-D-glycerate. 2-Phospho-D-glycerate <=> 3-Phospho-D-glycerate (R01518, EC 5.4.2.12). Catalysed by 2,3-bisphosphoglycerate-independent phosphoglycerate mutase: APA32_09840.
5. 2-Phospho-D-glycerate <=> Phosphoenolpyruvate. 2-Phospho-D-glycerate <=> Phosphoenolpyruvate + H2O (R00658, EC 4.2.1.11). Catalysed by enolase 1/2/3: APA32_10980.
6. Phosphoenolpyruvate => Pyruvate. ATP + Pyruvate <=> ADP + Phosphoenolpyruvate (R00200, EC 2.7.1.40). Catalysed by pyruvate kinase: APA32_06160.

Threonine biosynthesis, aspartate => homoserine => threonine (module M00018, complete in this genome):
1. L-Aspartate => 4-Phospho-L-aspartate. Reaction R00480 (APA32_11270), as in step 1 of module M00016.
2. 4-Phospho-L-aspartate => L-Aspartate 4-semialdehyde. Reaction R02291 (APA32_00300), as in step 2 of module M00016.
3. L-Aspartate 4-semialdehyde => L-Homoserine. L-Homoserine + NAD+ <=> L-Aspartate 4-semialdehyde + NADH + H+ (R01773, EC 1.1.1.3). Catalysed by homoserine dehydrogenase: APA32_21340. Alternatively: L-Homoserine + NADP+ <=> L-Aspartate 4-semialdehyde + NADPH + H+ (R01775, EC 1.1.1.3). Catalysed by homoserine dehydrogenase: APA32_21340.
4. L-Homoserine => O-Phospho-L-homoserine. ATP + L-Homoserine <=> ADP + O-Phospho-L-homoserine (R01771, EC 2.7.1.39). Catalysed by homoserine kinase type II: APA32_19760.
5. O-Phospho-L-homoserine => L-Threonine. O-Phospho-L-homoserine + H2O <=> L-Threonine + Orthophosphate (R01466, EC 4.2.3.1). Catalysed by threonine synthase: APA32_16770.

Pentose phosphate pathway, non-oxidative phase, fructose-6P => ribose-5P (module M00007, complete in this genome):
1. D-Fructose 6-phosphate + D-Glyceraldehyde 3-phosphate <=> D-Erythrose 4-phosphate + D-Xylulose 5-phosphate (R01067, EC 2.2.1.1). Catalysed by transketolase: APA32_00390, APA32_23110.
2. D-Erythrose 4-phosphate + D-Fructose 6-phosphate <=> Sedoheptulose 7-phosphate + D-Glyceraldehyde 3-phosphate. Sedoheptulose 7-phosphate + D-Glyceraldehyde 3-phosphate <=> D-Erythrose 4-phosphate + D-Fructose 6-phosphate (R08575, EC 2.2.1.2). Catalysed by transaldolase / glucose-6-phosphate isomerase: APA32_23120.
3. Sedoheptulose 7-phosphate + D-Glyceraldehyde 3-phosphate <=> D-Ribose 5-phosphate + D-Xylulose 5-phosphate (R01641, EC 2.2.1.1). Catalysed by transketolase: APA32_00390, APA32_23110.
4. D-Xylulose 5-phosphate <=> D-Ribulose 5-phosphate. D-Ribulose 5-phosphate <=> D-Xylulose 5-phosphate (R01529, EC 5.1.3.1). Catalysed by ribulose-phosphate 3-epimerase: APA32_08750.
5. D-Ribulose 5-phosphate <=> D-Ribose 5-phosphate. D-Ribose 5-phosphate <=> D-Ribulose 5-phosphate (R01056, EC 5.3.1.6). Catalysed by ribose 5-phosphate isomerase A: APA32_23160.

Citrate cycle, first carbon oxidation, oxaloacetate => 2-oxoglutarate (module M00010, complete in this genome):
1. Oxaloacetate + Acetyl-CoA => Citrate. Citrate + CoA <=> Acetyl-CoA + H2O + Oxaloacetate (R00351, EC 2.3.3.1, 2.3.3.5). Catalysed by citrate synthase: APA32_10670; 2-methylcitrate synthase: APA32_03600.
2. Citrate => Isocitrate. Citrate <=> cis-Aconitate + H2O (R01325, EC 4.2.1.3). Catalysed by aconitate hydratase: APA32_25120. Then: Isocitrate <=> cis-Aconitate + H2O (R01900, EC 4.2.1.3). Catalysed by aconitate hydratase: APA32_25120. Alternatively: Citrate <=> Isocitrate (R01324, EC 4.2.1.3). Catalysed by aconitate hydratase: APA32_25120.
3. Isocitrate => 2-Oxoglutarate. Isocitrate + NADP+ <=> Oxalosuccinate + NADPH + H+ (R01899, EC 1.1.1.42). Catalysed by isocitrate dehydrogenase: APA32_06250. Then: Oxalosuccinate <=> 2-Oxoglutarate + CO2 (R00268, EC 1.1.1.42). Catalysed by isocitrate dehydrogenase: APA32_06250. Alternatively: Isocitrate + NADP+ <=> 2-Oxoglutarate + CO2 + NADPH + H+ (R00267, EC 1.1.1.42). Catalysed by isocitrate dehydrogenase: APA32_06250. Alternatively: Isocitrate + NAD+ <=> 2-Oxoglutarate + CO2 + NADH + H+ (R00709, EC 1.1.1.41). Catalysed by isocitrate dehydrogenase (NAD+): APA32_10420.

Serine biosynthesis, glycerate-3P => serine (module M00020, complete in this genome):
1. 3-Phospho-D-glycerate <=> 3-Phosphonooxypyruvate. 3-Phospho-D-glycerate + NAD+ <=> 3-Phosphonooxypyruvate + NADH + H+ (R01513, EC 1.1.1.95). Catalysed by D-3-phosphoglycerate dehydrogenase / 2-oxoglutarate reductase: APA32_11910.
2. 3-Phosphonooxypyruvate <=> O-Phospho-L-serine. O-Phospho-L-serine + 2-Oxoglutarate <=> 3-Phosphonooxypyruvate + L-Glutamate (R04173, EC 2.6.1.52). Catalysed by phosphoserine aminotransferase: APA32_00230.
3. O-Phospho-L-serine => L-Serine. O-Phospho-L-serine + H2O <=> L-Serine + Orthophosphate (R00582, EC 3.1.3.3). Catalysed by phosphoserine phosphatase: APA32_19290.

Proline biosynthesis, glutamate => proline (module M00015, complete in this genome):
1. L-Glutamate => L-Glutamyl 5-phosphate. ATP + L-Glutamate <=> ADP + L-Glutamyl 5-phosphate (R00239, EC 2.7.2.11). Catalysed by glutamate 5-kinase: APA32_18840.
2. L-Glutamyl 5-phosphate => L-Glutamate 5-semialdehyde. L-Glutamate 5-semialdehyde + Orthophosphate + NADP+ <=> L-Glutamyl 5-phosphate + NADPH + H+ (R03313, EC 1.2.1.41). Catalysed by glutamate-5-semialdehyde dehydrogenase: APA32_03740.
3. L-Glutamate 5-semialdehyde => (S)-1-Pyrroline-5-carboxylate. L-Glutamate 5-semialdehyde <=> (S)-1-Pyrroline-5-carboxylate + H2O (R03314). Non-enzymatic.
4. (S)-1-Pyrroline-5-carboxylate => L-Proline. L-Proline + NADP+ <=> (S)-1-Pyrroline-5-carboxylate + NADPH + H+ (R01251, EC 1.5.1.2). Catalysed by pyrroline-5-carboxylate reductase: APA32_26410.

Arginine biosynthesis, ornithine => arginine (module M00844, complete in this genome):
1. Carbamoyl phosphate + L-Ornithine => L-Citrulline. Carbamoyl phosphate + L-Ornithine <=> Orthophosphate + L-Citrulline (R01398, EC 2.1.3.3). Catalysed by ornithine carbamoyltransferase: APA32_07290.
2. L-Citrulline + L-Aspartate => N-(L-Arginino)succinate. ATP + L-Citrulline + L-Aspartate <=> AMP + Diphosphate + N-(L-Arginino)succinate (R01954, EC 6.3.4.5). Catalysed by argininosuccinate synthase: APA32_14980.
3. N-(L-Arginino)succinate => L-Arginine + Fumarate. N-(L-Arginino)succinate <=> Fumarate + L-Arginine (R01086, EC 4.3.2.1). Catalysed by argininosuccinate lyase: APA32_08650.

Cysteine biosynthesis, serine => cysteine (module M00021, complete in this genome):
1. L-Serine => O-Acetyl-L-serine. L-Serine + Acetyl-CoA <=> O-Acetyl-L-serine + CoA (R00586, EC 2.3.1.30). Catalysed by serine O-acetyltransferase: APA32_17720.
2. O-Acetyl-L-serine + Hydrogen sulfide => L-Cysteine. O-Acetyl-L-serine + Hydrogen sulfide <=> L-Cysteine + Acetate (R00897, EC 2.5.1.47). Catalysed by cysteine synthase: APA32_07480, APA32_22700.

Methionine biosynthesis, aspartate => homoserine => methionine (module M00017, partly present):
1. L-Aspartate => 4-Phospho-L-aspartate. Reaction R00480 (APA32_11270), as in step 1 of module M00016.
2. 4-Phospho-L-aspartate => L-Aspartate 4-semialdehyde. Reaction R02291 (APA32_00300), as in step 2 of module M00016.
3. L-Aspartate 4-semialdehyde => L-Homoserine. Reaction R01773 (APA32_21340), as in step 3 of module M00018. Alternatively: Reaction R01775 (APA32_21340), as in step 3 of module M00018.
4. L-Homoserine => O-Succinyl-L-homoserine. Succinyl-CoA + L-Homoserine <=> CoA + O-Succinyl-L-homoserine (R01777, EC 2.3.1.46). Catalysed by homoserine O-acetyltransferase/O-succinyltransferase: APA32_06370.
5. O-Succinyl-L-homoserine => L-Cystathionine. Reaction R03260. No gene is listed for this step.
6. From the product of step 3: L-Homoserine => O-Phospho-L-homoserine. Reaction R01771 (APA32_19760), as in step 4 of module M00018.
7. O-Phospho-L-homoserine => L-Cystathionine. Reaction R13363. No gene is listed for this step.
8. L-Cystathionine => L-Homocysteine. L-Cystathionine + H2O <=> L-Homocysteine + Ammonia + Pyruvate (R01286, EC 4.4.1.13). Catalysed by cysteine-S-conjugate beta-lyase: APA32_11930.
9. L-Homocysteine => L-Methionine. 5-Methyltetrahydrofolate + L-Homocysteine <=> Tetrahydrofolate + L-Methionine (R00946, EC 2.1.1.13). Catalysed by 5-methyltetrahydrofolate--homocysteine methyltransferase: APA32_24490. Alternatively: 5-Methyltetrahydropteroyltri-L-glutamate + L-Homocysteine <=> Tetrahydropteroyltri-L-glutamate + L-Methionine (R04405, EC 2.1.1.14). Catalysed by 5-methyltetrahydropteroyltriglutamate--homocysteine methyltransferase: APA32_42270.

Phenylalanine biosynthesis, chorismate => phenylpyruvate => phenylalanine (module M00024, partly present):
1. Chorismate <=> Prephenate (R01715, EC 5.4.99.5). Catalysed by chorismate mutase: APA32_10690.
2. Prephenate => Phenylpyruvate. Prephenate <=> Phenylpyruvate + H2O + CO2 (R01373, EC 4.2.1.51). Catalysed by prephenate dehydratase: APA32_11870.
3. Phenylpyruvate => L-Phenylalanine. L-Phenylalanine + 2-Oxoglutarate <=> Phenylpyruvate + L-Glutamate (R00694, EC 2.6.1.1, 2.6.1.9). Catalysed by aspartate aminotransferase: APA32_19530, APA32_19540, APA32_20750; histidinol-phosphate aminotransferase: APA32_23090.

Isoleucine biosynthesis, pyruvate => 2-oxobutanoate (module M00535, partly present):
1. Pyruvate => (R)-2-Methylmalate. Reaction R07399. No gene is listed for this step.
2. (R)-2-Methylmalate => 2-Methylmaleate. (R)-2-Methylmalate <=> 2-Methylmaleate + H2O (R03896, EC 4.2.1.35). Catalysed by 3-isopropylmalate/(R)-2-methylmalate dehydratase large subunit: APA32_17130; 3-isopropylmalate/(R)-2-methylmalate dehydratase small subunit: APA32_17120.
3. 2-Methylmaleate => D-erythro-3-Methylmalate. 2-Methylmaleate + H2O <=> D-erythro-3-Methylmalate (R03898, EC 4.2.1.35). Catalysed by 3-isopropylmalate/(R)-2-methylmalate dehydratase large subunit: APA32_17130; 3-isopropylmalate/(R)-2-methylmalate dehydratase small subunit: APA32_17120.
4. D-erythro-3-Methylmalate => 2-Oxobutanoate. 2-Oxobutanoate + CO2 + NADH + H+ <=> D-erythro-3-Methylmalate + NAD+ (R00994, EC 1.1.1.85). Catalysed by 3-isopropylmalate dehydrogenase: APA32_17110.

Further reactions:
- N-Acetyl-L-citrulline => L-Citrulline. N-Acetyl-L-citrulline + H2O <=> Acetate + L-Citrulline (R09107, EC 3.5.1.16). Catalysed by acetylornithine deacetylase: argE.
- L-Threonine => 2-Oxobutanoate. L-Threonine <=> 2-Oxobutanoate + Ammonia (R00996, EC 4.3.1.19). Catalysed by threonine dehydratase: APA32_09850.
- L-Methionine => S-Adenosyl-L-methionine. Orthophosphate + Diphosphate + S-Adenosyl-L-methionine <=> ATP + L-Methionine + H2O (R00177, EC 2.5.1.6). Catalysed by S-adenosylmethionine synthetase: APA32_02930.
- S-Adenosyl-L-homocysteine => S-Ribosyl-L-homocysteine. S-Adenosyl-L-homocysteine + H2O <=> S-Ribosyl-L-homocysteine + Adenine (R00194, EC 3.2.2.9). Catalysed by adenosylhomocysteine nucleosidase: APA32_01940.
- D-Fructose 1,6-bisphosphate <=> D-Glyceraldehyde 3-phosphate. D-Fructose 1,6-bisphosphate <=> Glycerone phosphate + D-Glyceraldehyde 3-phosphate (R01068, EC 4.1.2.13). Catalysed by fructose-bisphosphate aldolase, class I: APA32_02600.
- Prephenate => 3-(4-Hydroxyphenyl)pyruvate. Prephenate + NAD+ <=> 3-(4-Hydroxyphenyl)pyruvate + CO2 + NADH + H+ (R01728, EC 1.3.1.12). Catalysed by cyclohexadieny/prephenate dehydrogenase: APA32_02020.
- 3-(4-Hydroxyphenyl)pyruvate => L-Tyrosine. L-Tyrosine + 2-Oxoglutarate <=> 3-(4-Hydroxyphenyl)pyruvate + L-Glutamate (R00734, EC 2.6.1.1, 2.6.1.9). Catalysed by aspartate aminotransferase: APA32_19530, APA32_19540, APA32_20750; histidinol-phosphate aminotransferase: APA32_23090.
- L-Arogenate => L-Tyrosine. L-Arogenate + NAD+ <=> L-Tyrosine + CO2 + NADH + H+ (R00732, EC 1.3.1.43). Catalysed by cyclohexadieny/prephenate dehydrogenase: APA32_02020.
- L-Arogenate => L-Phenylalanine. L-Arogenate <=> L-Phenylalanine + H2O + CO2 (R00691, EC 4.2.1.51). Catalysed by prephenate dehydratase: APA32_11870.
- D-Ribose 5-phosphate => 5-Phospho-alpha-D-ribose 1-diphosphate. ATP + D-Ribose 5-phosphate <=> AMP + 5-Phospho-alpha-D-ribose 1-diphosphate (R01049, EC 2.7.6.1). Catalysed by ribose-phosphate pyrophosphokinase: APA32_04120.
- 3-Methyl-2-oxobutanoic acid => alpha-Isopropylmalate. alpha-Isopropylmalate + CoA <=> Acetyl-CoA + 3-Methyl-2-oxobutanoic acid + H2O (R01213, EC 2.3.3.13). Catalysed by 2-isopropylmalate synthase: APA32_00770.
- alpha-Isopropylmalate => (2R,3S)-3-Isopropylmalate. (2R,3S)-3-Isopropylmalate <=> alpha-Isopropylmalate (R10170, EC 4.2.1.33). Catalysed by 3-isopropylmalate/(R)-2-methylmalate dehydratase large subunit: APA32_17130; 3-isopropylmalate/(R)-2-methylmalate dehydratase small subunit: APA32_17120.
- (2R,3S)-3-Isopropylmalate => 4-Methyl-2-oxopentanoate. (2R,3S)-3-Isopropylmalate + NAD+ <=> 4-Methyl-2-oxopentanoate + CO2 + NADH + H+ (R10052, EC 1.1.1.85). Catalysed by 3-isopropylmalate dehydrogenase: APA32_17110.
- L-Aspartate <=> Oxaloacetate. L-Aspartate + 2-Oxoglutarate <=> Oxaloacetate + L-Glutamate (R00355, EC 2.6.1.1). Catalysed by aspartate aminotransferase: APA32_19530, APA32_19540, APA32_20750.
- L-Aspartate => L-Alanine. L-Aspartate <=> L-Alanine + CO2 (R00397, EC 4.1.1.12). Catalysed by aspartate 4-decarboxylase: APA32_04430, APA32_15490.
- L-Aspartate => L-Asparagine. ATP + L-Aspartate + L-Glutamine + H2O <=> AMP + Diphosphate + L-Asparagine + L-Glutamate (R00578, EC 6.3.5.4). Catalysed by asparagine synthase (glutamine-hydrolysing): APA32_17360.
- L-Glutamate => L-Glutamine. ATP + L-Glutamate + Ammonia <=> ADP + Orthophosphate + L-Glutamine (R00253, EC 6.3.1.2). Catalysed by glutamine synthetase: APA32_06310.
- L-Glutamine => L-Glutamate. 2 L-Glutamate + NADP+ <=> L-Glutamine + 2-Oxoglutarate + NADPH + H+ (R00114, EC 1.4.1.13). Catalysed by glutamate synthase (NADPH) large chain: APA32_19810; glutamate synthase (NADPH) small chain: APA32_19820.
- L-Threonine <=> Glycine. L-Threonine <=> Glycine + Acetaldehyde (R00751, EC 4.1.2.48). Catalysed by threonine aldolase: APA32_03700.
- Glycine <=> L-Serine. 5,10-Methylenetetrahydrofolate + Glycine + H2O <=> Tetrahydrofolate + L-Serine (R00945, EC 2.1.2.1). Catalysed by glycine hydroxymethyltransferase: APA32_19360.
- L-Serine => Pyruvate. L-Serine <=> Pyruvate + Ammonia (R00220, EC 4.3.1.19). Catalysed by threonine dehydratase: APA32_09850.
- (S)-1-Pyrroline-5-carboxylate => L-Proline. L-Proline + NAD+ <=> (S)-1-Pyrroline-5-carboxylate + NADH + H+ (R01248, EC 1.5.1.2). Catalysed by pyrroline-5-carboxylate reductase: APA32_26410.
- O-Phospho-L-serine => L-Cysteine. O-Phospho-L-serine + Hydrogen sulfide <=> L-Cysteine + Orthophosphate (R07274, EC 2.5.1.47). Catalysed by cysteine synthase: APA32_07480, APA32_22700.
- L-Histidinol => L-Histidine. L-Histidinol + 2 NAD+ + H2O <=> L-Histidine + 2 NADH + 2 H+ (R01158, EC 1.1.1.23). Catalysed by histidinol dehydrogenase: APA32_19890.
- L-Leucine <=> 4-Methyl-2-oxopentanoate. L-Leucine + 2-Oxoglutarate <=> 4-Methyl-2-oxopentanoate + L-Glutamate (R01090, EC 2.6.1.42). Catalysed by branched-chain amino acid aminotransferase: APA32_19460, APA32_21420.

Modules complete in this genome:
- Valine/isoleucine biosynthesis, pyruvate => valine / 2-oxobutanoate => isoleucine (M00019)
- Serine biosynthesis, glycerate-3P => serine (M00020)
- Cysteine biosynthesis, serine => cysteine (M00021)
- Shikimate pathway, phosphoenolpyruvate + erythrose-4P => chorismate (M00022)
- Tryptophan biosynthesis, chorismate => tryptophan (M00023)
- Histidine biosynthesis, PRPP => histidine (M00026)
- Ornithine biosynthesis, glutamate => ornithine (M00028)
- Citrate cycle, first carbon oxidation, oxaloacetate => 2-oxoglutarate (M00010)
- Glycolysis, core module involving three-carbon compounds (M00002)
- PRPP biosynthesis, ribose-5P => PRPP (M00005)
- Pentose phosphate pathway, non-oxidative phase, fructose-6P => ribose-5P (M00007)
- Proline biosynthesis, glutamate => proline (M00015)
- Lysine biosynthesis, succinyl-DAP pathway, aspartate => lysine (M00016)
- Threonine biosynthesis, aspartate => homoserine => threonine (M00018)
- Isoleucine biosynthesis, threonine => 2-oxobutanoate => isoleucine (M00570)
- Leucine biosynthesis, 2-oxoisovalerate => 2-oxoisocaproate (M00432)
- Arginine biosynthesis, ornithine => arginine (M00844)
